Path2Models BMID000000141895: Terpenoid backbone biosynthesis
Organism: Acinetobacter baumannii (strain 1656-2)
14 reactions and 14 genes.
The model assigns no subsystems; reactions are grouped by the KEGG pathway of their KEGG reaction, so a group may be only a fragment of its pathway. Arrows are two-way because the pipeline did not curate directions.

1. Acetyl-CoA:acetyl-CoA C-acetyltransferase, EC 2.3.1.16, 2.3.1.9
   CoA + acetoacetyl-CoA(4-) <=> 2 acetyl-CoA(4-)  (intracellular)
   Genes: ABK1_1479 or ABK1_1839 or ABK1_2226 or ABK1_3143 or ABK1_3153

2. 1-Deoxy-D-xylulose-5-phosphate pyruvate-lyase (carboxylating), EC 2.2.1.7
   H(+) + pyruvate + D-glyceraldehyde 3-phosphate <=> CO(2) + 1-deoxy-D-xylulose 5-phosphate(2-)  (intracellular)
   Genes: ABK1_3355

3. 1-Deoxy-D-xylulose-5-phosphate isomeroreductase, EC 1.1.1.267
   H(+) + NADPH + 1-deoxy-D-xylulose 5-phosphate(2-) <=> 2-C-methyl-D-erythritol 4-phosphate(2-) + NADP(+)  (intracellular)
   Genes: ABK1_2558

4. CTP: 2-C-Methyl-D-erythritol 4-phosphate cytidylyltransferase, EC 2.7.7.60
   H(+) + diphosphate(3-) + 4-CDP-2-C-methyl-D-erythritol(2-) <=> H(+) + 2-C-methyl-D-erythritol 4-phosphate(2-) + CTP(3-)  (intracellular)
   Genes: ABK1_2471

5. dimethyallyl diphosphate:NADP+ oxidoreductase, EC 1.17.1.2
   Dimethylallyl diphosphate + H2O + NADP(+) <=> H(+) + NADPH + 1-hydroxy-2-methyl-2-(E)-butenyl 4-diphosphate  (intracellular)
   Genes: ABK1_3420

6. (E)-4-hydroxy-3-methylbut-2-en-1-yl-diphosphate:oxidized ferredoxin oxidoreductase (hydrating), EC 1.17.7.1
   H(+) + 2-C-methyl-D-erythritol 2,4-cyclic diphosphate(2-) + 2 reduced ferredoxin <=> 2 oxidized ferredoxin + H2O + 1-hydroxy-2-methyl-2-(E)-butenyl 4-diphosphate  (intracellular)
   Genes: ABK1_0543

7. R08210, EC 1.17.1.2
   Dimethylallyl diphosphate + H2O + NAD(+) <=> H(+) + NADH(2-) + 1-hydroxy-2-methyl-2-(E)-butenyl 4-diphosphate  (intracellular)
   Genes: ABK1_3420

8. isopentenyl-diphosphate:NAD(P)+ oxidoreductase, EC 1.17.1.2
   H2O + NADP(+) + Isopentenyl diphosphate <=> H(+) + NADPH + 1-hydroxy-2-methyl-2-(E)-butenyl 4-diphosphate  (intracellular)
   Genes: ABK1_3420

9. isopentenyl-diphosphate:NAD+ oxidoreductase, EC 1.17.1.2
   H2O + NAD(+) + Isopentenyl diphosphate <=> H(+) + NADH(2-) + 1-hydroxy-2-methyl-2-(E)-butenyl 4-diphosphate  (intracellular)
   Genes: ABK1_3420

10. 2-Phospho-4-(cytidine 5'-diphospho)-2-C-methyl-D-erythritol CMP-lyase (cyclizing), EC 4.6.1.12
   4-CDP-2-C-methyl-D-erythritol 2-phosphate <=> 2-C-methyl-D-erythritol 2,4-cyclic diphosphate(2-) + CMP  (intracellular)
   Genes: ABK1_2571

11. GPPSYN-RXN, EC 2.5.1.1, 2.5.1.10, 2.5.1.29
   Dimethylallyl diphosphate + Isopentenyl diphosphate <=> Geranyl diphosphate + diphosphate(3-)  (intracellular)
   Genes: ABK1_3063

12. Geranyl-diphosphate:isopentenyl-diphosphate geranyltrans-transferase, EC 2.5.1.1, 2.5.1.10, 2.5.1.29
   Geranyl diphosphate + Isopentenyl diphosphate <=> diphosphate(3-) + Farnesyl diphosphate  (intracellular)
   Genes: ABK1_3063

13. (2E,6E)-farnesyl-diphosphate:isopentenyl-diphosphate cistransferase (adding 8 isopentenyl units), EC 2.5.1.31
   Farnesyl diphosphate + 8 Isopentenyl diphosphate <=> 8 diphosphate(3-) + Undecaprenyl diphosphate  (intracellular)
   Genes: ABK1_2560

14. (2E,6E)-farnesyl-diphosphate:isopentenyl-diphosphate farnesyltranstransferase (adding 5 isopentenyl units), EC 2.5.1.90
   Farnesyl diphosphate + 5 Isopentenyl diphosphate <=> 5 diphosphate(3-) + all-trans-Octaprenyl diphosphate  (intracellular)
   Genes: ABK1_3035

Genes: ABK1_1479, ABK1_1839, ABK1_2226, ABK1_3143, ABK1_3153, ABK1_3355, ABK1_2558, ABK1_2471, ABK1_2571, ABK1_0543, ABK1_3420, ABK1_3063, ABK1_2560, ABK1_3035